LF_bin_7_pep (JianfengLiu1/Biohydrogen_GEMs_iMeta): Galactose metabolism
Organism: an organism or community that the file does not name
3 reactions and 1 gene.
The model file names no subsystems; reactions are grouped by the subsystem or pathway that their identifiers have in BiGG, VMH, KEGG or MetaCyc, so a group may be only a fragment of its pathway.

reaction | equation | compartment | EC | gene rule | PMID
CT6PT | CTP + D-Tagatose 6-phosphate → CDP + H+ + D-Tagatose 1,6-biphosphate | cytosol | - | LF_bin_7_GM001027 | -
Galactose 1 phosphate uridylyltransferase | Alpha-D-Galactose 1-phosphate + H+ + UTP ⇌ Diphosphate + UDPgalactose | cytosol | 2.7.7.10, 2.7.7.64 | - | -
UT6PT | D-Tagatose 6-phosphate + UTP → H+ + D-Tagatose 1,6-biphosphate + UDP | cytosol | - | LF_bin_7_GM001027 | -